Model Exported from COBRA Toolbox (emilpaulitz/PCM): Cysteine and methionine metabolism
Organism: an organism or community that the file does not name
57 reactions and 16 genes.

- Adenosine 5-triphosphate + Aspartate -> Adenosine 5-diphosphate + Aspartyl-4-phosphate in the chloroplast. ATP:L-aspartate 4-phosphotransferase (EC 2.7.2.4), encoded by ATSus_1_1G37910.
- NADPH + H+, proton + Aspartyl-4-phosphate -> NADP+ + Orthophosphate + Aspartate 4-semialdehyde in the chloroplast. L-Aspartate-4-semialdehyde:NADP+ oxidoreductase (phosphorylating) (reversible) (EC 1.2.1.11), no gene assigned.
- NADH + H+, proton + Aspartate 4-semialdehyde -> Homoserine + NAD+ in the chloroplast. L-Homoserine:NAD+ oxidoreductase (reversible) (EC 1.1.1.3), encoded by ATSus_1_1G37910.
- Adenosine 5-triphosphate + Homoserine -> Adenosine 5-diphosphate + H+, proton + O-Phosphohomoserine in the chloroplast. H-Ser kinase (EC 2.7.1.39), encoded by ATSus_1_2G17270. KEGG R01771.
- alpha-Ketoglutarate, 2-Oxoglutarate + H+, proton + Cysteine -> Glutamate + Mercaptopyruvate in the chloroplast. L-Cysteine:2-oxoglutarate aminotransferase (EC 2.6.1.1), encoded by ATSus_1_2G21910.
- Glutamate + Mercaptopyruvate -> alpha-Ketoglutarate, 2-Oxoglutarate + H+, proton + Cysteine in the chloroplast. L-Cysteine:2-oxoglutarate aminotransferase (reversible) (EC 2.6.1.1), encoded by ATSus_1_2G21910.
- alpha-Ketoglutarate, 2-Oxoglutarate + H+, proton + Cysteine -> Glutamate + Mercaptopyruvate in the chloroplast. L-Cysteine:2-oxoglutarate aminotransferase (EC 2.6.1.1), encoded by ATSus_1_4G39200.
- Glutamate + Mercaptopyruvate -> alpha-Ketoglutarate, 2-Oxoglutarate + H+, proton + Cysteine in the chloroplast. L-Cysteine:2-oxoglutarate aminotransferase (reversible) (EC 2.6.1.1), encoded by ATSus_1_4G39200.
- alpha-Ketoglutarate, 2-Oxoglutarate + H+, proton + Cysteine -> Glutamate + Mercaptopyruvate in the chloroplast. L-cysteine:2-oxoglutarate aminotransferase, encoded by ATSus_1_2G21910.
- Glutamate + Mercaptopyruvate -> alpha-Ketoglutarate, 2-Oxoglutarate + H+, proton + Cysteine in the chloroplast. L-cysteine:2-oxoglutarate aminotransferase (reversible), encoded by ATSus_1_2G21910.
- alpha-Ketoglutarate, 2-Oxoglutarate + H+, proton + Cysteine -> Glutamate + Mercaptopyruvate in the chloroplast. L-cysteine:2-oxoglutarate aminotransferase, encoded by ATSus_1_4G39200.
- Glutamate + Mercaptopyruvate -> alpha-Ketoglutarate, 2-Oxoglutarate + H+, proton + Cysteine in the chloroplast. L-cysteine:2-oxoglutarate aminotransferase (reversible), encoded by ATSus_1_4G39200.
- alpha-Ketoglutarate, 2-Oxoglutarate + H+, proton + L-Cysteate -> Glutamate + 3-Sulfopyruvate in the chloroplast. L-cysteate:2-oxoglutarate aminotransferase, encoded by ATSus_1_2G21910.
- Glutamate + 3-Sulfopyruvate -> alpha-Ketoglutarate, 2-Oxoglutarate + H+, proton + L-Cysteate in the chloroplast. L-cysteate:2-oxoglutarate aminotransferase (reversible), encoded by ATSus_1_2G21910.
- alpha-Ketoglutarate, 2-Oxoglutarate + H+, proton + L-Cysteate -> Glutamate + 3-Sulfopyruvate in the chloroplast. L-cysteate:2-oxoglutarate aminotransferase, encoded by ATSus_1_4G39200.
- Glutamate + 3-Sulfopyruvate -> alpha-Ketoglutarate, 2-Oxoglutarate + H+, proton + L-Cysteate in the chloroplast. L-cysteate:2-oxoglutarate aminotransferase (reversible), encoded by ATSus_1_4G39200.
- alpha-Ketoglutarate, 2-Oxoglutarate + H+, proton + 3-Sulfino-L-alanine -> Glutamate + 3-Sulfinylpyruvate in the chloroplast. 3-sulfino-L-alanine:2-oxoglutarate aminotransferase, encoded by ATSus_1_2G21910.
- Glutamate + 3-Sulfinylpyruvate -> alpha-Ketoglutarate, 2-Oxoglutarate + H+, proton + 3-Sulfino-L-alanine in the chloroplast. 3-sulfino-L-alanine:2-oxoglutarate aminotransferase (reversible), encoded by ATSus_1_2G21910.
- alpha-Ketoglutarate, 2-Oxoglutarate + H+, proton + 3-Sulfino-L-alanine -> Glutamate + 3-Sulfinylpyruvate in the chloroplast. 3-sulfino-L-alanine:2-oxoglutarate aminotransferase, encoded by ATSus_1_4G39200.
- Glutamate + 3-Sulfinylpyruvate -> alpha-Ketoglutarate, 2-Oxoglutarate + H+, proton + 3-Sulfino-L-alanine in the chloroplast. 3-sulfino-L-alanine:2-oxoglutarate aminotransferase (reversible), encoded by ATSus_1_4G39200.
- alpha-Ketoglutarate, 2-Oxoglutarate + O-Phosphoserine -> Glutamate + 3-Phosphohydroxypyruvate in the chloroplast. 3-Phosphoserine:2-oxoglutarate aminotransferase (EC 2.6.1.52), encoded by ATSus_1_2G17590.
- Glutamate + 3-Phosphohydroxypyruvate -> alpha-Ketoglutarate, 2-Oxoglutarate + O-Phosphoserine in the chloroplast. 3-Phosphoserine:2-oxoglutarate aminotransferase (reversible) (EC 2.6.1.52), encoded by ATSus_1_2G17590.
- alpha-Ketoglutarate, 2-Oxoglutarate + O-Phosphoserine -> Glutamate + 3-Phosphohydroxypyruvate in the chloroplast. 3-Phosphoserine:2-oxoglutarate aminotransferase (EC 2.6.1.52), encoded by ATSus_1_4G42930.
- Glutamate + 3-Phosphohydroxypyruvate -> alpha-Ketoglutarate, 2-Oxoglutarate + O-Phosphoserine in the chloroplast. 3-Phosphoserine:2-oxoglutarate aminotransferase (reversible) (EC 2.6.1.52), encoded by ATSus_1_4G42930.
- H+, proton + O-Phosphoserine + Hydrosulfide -> Orthophosphate + Cysteine in the chloroplast. O-phospho-L-serine:hydrogen-sulfide 2-amino-2-carboxyethyltransferase (EC 2.5.1.47), encoded by ATSus_1_2G42680.
- Cysteine + O-Phosphohomoserine -> Orthophosphate + Cystathionine in the chloroplast. CTH synthase (EC 2.5.1.48), encoded by ATSus_1_3G10130.
- H2O, water + Cystathionine -> Homocysteine + Serine in the chloroplast. L-serine hydro-lyase (adding homocysteine; L-cystathionine-forming) (reversible), encoded by ATSus_1_2G42680. Evidence and GPR from Uniprot or BRENDA
- Homocysteine + Serine -> H2O, water + Cystathionine in the chloroplast. L-serine hydro-lyase (adding homocysteine; L-cystathionine-forming), encoded by ATSus_1_2G42680. Evidence and GPR from Uniprot or BRENDA
- H2O, water + Adenosylhomocysteine -> Adenosine + Homocysteine in the chloroplast. S-adenosyl-L-homocysteine hydrolase, no gene assigned. Evidence and GPR from Uniprot or BRENDA
- 5-Methyltetrahydropteroyltri-L-glutamate + Homocysteine -> L-Methionine + Tetrahydropteroyltri-L-glutamate in the chloroplast. 5-Methyltetrahydropteroyltri-L-glutamate:L-homocysteine S-methyltransferase (EC 2.1.1.14), encoded by ATSus_1_5G28400.
- H2O, water + 5'-Methylthioadenosine -> Adenine + 5-Methylthio-D-ribose in the chloroplast. methylthioadenosine methylthioribohydrolase, no gene assigned. Evidence and GPR from Uniprot or BRENDA
- Adenosine 5-triphosphate + H+, proton + 5-Methylthio-D-ribose -> Adenosine 5-diphosphate + S-Methyl-5-thio-D-ribose 1-phosphate in the chloroplast. ATP:S5-methyl-5-thio-D-ribose 1-phosphotransferase, no gene assigned. Evidence and GPR from Uniprot or BRENDA
- H2O, water + 2-Hydroxy-3-keto-5-methylthiopentenyl-1-phosphate -> Orthophosphate + 2 H+, proton + 1,2-Dihydroxy-5-(methylthio)pent-1-en-3-one in the chloroplast. 2-hydroxy-5-(methylthio)-3-oxopent-1-enyl phosphate phosphohydrolase, no gene assigned. Evidence and GPR from Uniprot or BRENDA
- NADH + H+, proton + 3-Phosphohydroxypyruvate -> 3-Phosphoglycerate + NAD+ in the chloroplast. 3-Phospho-D-glycerate:NAD+ 2-oxidoreductase (reversible) (EC 1.1.1.95), encoded by ATSus_1_1G26470.
- 3-Phosphoglycerate + NAD+ -> NADH + H+, proton + 3-Phosphohydroxypyruvate in the chloroplast. 3-Phospho-D-glycerate:NAD+ 2-oxidoreductase (EC 1.1.1.95), encoded by ATSus_1_1G26470.
- NADH + H+, proton + 3-Phosphohydroxypyruvate -> 3-Phosphoglycerate + NAD+ in the chloroplast. 3-Phospho-D-glycerate:NAD+ 2-oxidoreductase (reversible) (EC 1.1.1.95), encoded by ATSus_1_3G28650.
- 3-Phosphoglycerate + NAD+ -> NADH + H+, proton + 3-Phosphohydroxypyruvate in the chloroplast. 3-Phospho-D-glycerate:NAD+ 2-oxidoreductase (EC 1.1.1.95), encoded by ATSus_1_3G28650.
- NADH + H+, proton + 3-Phosphohydroxypyruvate -> 3-Phosphoglycerate + NAD+ in the chloroplast. 3-Phospho-D-glycerate:NAD+ 2-oxidoreductase (reversible) (EC 1.1.1.95), encoded by ATSus_1_4G41530.
- 3-Phosphoglycerate + NAD+ -> NADH + H+, proton + 3-Phosphohydroxypyruvate in the chloroplast. 3-Phospho-D-glycerate:NAD+ 2-oxidoreductase (EC 1.1.1.95), encoded by ATSus_1_4G41530.
- NADH + H+, proton + Aspartate 4-semialdehyde -> Homoserine + NAD+ in the chloroplast. L-Homoserine:NAD+ oxidoreductase (reversible) (EC 1.1.1.3), encoded by ATSus_1_4G26870.
- Homoserine + NAD+ -> NADH + H+, proton + Aspartate 4-semialdehyde in the chloroplast. L-Homoserine:NAD+ oxidoreductase (EC 1.1.1.3), encoded by ATSus_1_1G37910.
- NADPH + H+, proton + Aspartate 4-semialdehyde -> NADP+ + Homoserine in the chloroplast. L-homoserine:NADP+ oxidoreductase (reversible) (EC 1.1.1.3), encoded by ATSus_1_1G37910.
- Homoserine + NAD+ -> NADH + H+, proton + Aspartate 4-semialdehyde in the chloroplast. L-Homoserine:NAD+ oxidoreductase (EC 1.1.1.3), encoded by ATSus_1_4G26870.
- NADPH + H+, proton + Aspartate 4-semialdehyde -> NADP+ + Homoserine in the chloroplast. L-homoserine:NADP+ oxidoreductase (reversible) (EC 1.1.1.3), encoded by ATSus_1_4G26870.
- NADP+ + Homoserine -> NADPH + H+, proton + Aspartate 4-semialdehyde in the chloroplast. L-homoserine:NADP+ oxidoreductase (EC 1.1.1.3), encoded by ATSus_1_1G37910.
- 4 H+, proton + O-Succinyl-L-homoserine + CoA -> Succinyl-CoA + Homoserine in the chloroplast. succinyl-CoA:L-homoserine O-succinyltransferase (reversible), no gene assigned.
- Succinyl-CoA + Homoserine -> 4 H+, proton + O-Succinyl-L-homoserine + CoA in the chloroplast. succinyl-CoA:L-homoserine O-succinyltransferase, no gene assigned.
- NADP+ + Homoserine -> NADPH + H+, proton + Aspartate 4-semialdehyde in the chloroplast. L-homoserine:NADP+ oxidoreductase (EC 1.1.1.3), encoded by ATSus_1_4G26870.
- NADP+ + Orthophosphate + Aspartate 4-semialdehyde -> NADPH + H+, proton + Aspartyl-4-phosphate in the chloroplast. L-Aspartate-4-semialdehyde:NADP+ oxidoreductase (phosphorylating) (EC 1.2.1.11), no gene assigned.
- Cysteine -> D-Cysteine in the chloroplast. cysteine racemase, no gene assigned. Evidence and GPR from Uniprot or BRENDA
- Adenosine 5-triphosphate + Aspartate -> Adenosine 5-diphosphate + Aspartyl-4-phosphate in the chloroplast. ATP:L-aspartate 4-phosphotransferase (EC 2.7.2.4), encoded by ATSus_1_3G11080.
- Adenosine 5-triphosphate + Aspartate -> Adenosine 5-diphosphate + Aspartyl-4-phosphate in the chloroplast. ATP:L-aspartate 4-phosphotransferase (EC 2.7.2.4), encoded by ATSus_1_4G26870.
- Adenosine 5-triphosphate + Aspartate -> Adenosine 5-diphosphate + Aspartyl-4-phosphate in the chloroplast. ATP:L-aspartate 4-phosphotransferase (EC 2.7.2.4), encoded by ATSus_1_5G21060.
- O-Acetyl-L-serine + Hydrosulfide -> Acetate + Cysteine in the chloroplast. O3-acetyl-L-serine:hydrogen-sulfide 2-amino-2-carboxyethyltransferase; (EC 2.5.1.47), encoded by ATSus_1_2G42680.
- Thiosulfate + O-Acetyl-L-serine -> Acetate + H+, proton + S-Sulfo-L-cysteine in the chloroplast. O-acetyl-L-serine:thiosulfate 2-amino-2-carboxyethyltransferase, encoded by ATSus_1_3G12740. Imported from aragem model, gpr from Uniprot
- S-Methyl-5-thio-D-ribulose 1-phosphate -> H2O, water + 2,3-Diketo-5-methylthiopentyl-1-phosphate in the chloroplast. S-methyl-5-thio-D-ribulose-1-phosphate hydro-lyase, no gene assigned. Evidence and GPR from Uniprot or BRENDA
- 2,3-Diketo-5-methylthiopentyl-1-phosphate -> 2-Hydroxy-3-keto-5-methylthiopentenyl-1-phosphate in the chloroplast. 2,3-diketo-5-methylthiopentyl-1-phosphate keto---enol-isomerase, no gene assigned. Evidence and GPR from Uniprot or BRENDA

Genes: ATSus_1_3G10130, ATSus_1_2G17270, ATSus_1_1G37910, ATSus_1_3G11080, ATSus_1_4G26870, ATSus_1_5G21060, ATSus_1_2G21910, ATSus_1_4G39200, ATSus_1_2G42680, ATSus_1_1G26470, ATSus_1_3G28650, ATSus_1_4G41530, ATSus_1_3G12740, ATSus_1_2G17590, ATSus_1_4G42930, ATSus_1_5G28400